One subsystem of KBase model GCF_002222615.2, a genome-scale metabolic model of Bacteroides caccae: 3 reactions and 7 genes.
The model file names no subsystems; reactions are grouped by the subsystem or pathway that their identifiers have in BiGG, VMH, KEGG or MetaCyc, so a group may be only a fragment of its pathway.

1. Acetoacetate:CoA ligase (AMP-forming), EC 6.2.1.16
   ATP + CoA + Acetoacetate -> PPi + AMP + H+ + Acetoacetyl-CoA  (cytosol)
   Genes: CGC64_RS12475 and CGC64_RS11295 and CGC64_RS02205 and CGC64_RS00050 and CGC64_RS05005

2. butanoyl-CoA:phosphate butanoyltransferase, EC 2.3.1.19
   Phosphate + Butyryl-CoA <-> CoA + Butanoylphosphate  (cytosol)
   Genes: CGC64_RS01345

3. ATP:butanoate 1-phosphotransferase, EC 2.7.2.7
   ATP + Butyrate <-> ADP + Butanoylphosphate  (cytosol)
   Genes: CGC64_RS01350

Genes: CGC64_RS12475, CGC64_RS11295, CGC64_RS02205, CGC64_RS00050, CGC64_RS05005, CGC64_RS01345, CGC64_RS01350

Subsystem: Butanoate metabolism